One subsystem of 1403335.5 (emmamglass/PATHGENN), a genome-scale metabolic model of Porphyromonas gingivalis 381: 13 reactions and 10 genes.
The model file names no subsystems; reactions are grouped by the subsystem or pathway that their identifiers have in BiGG, VMH, KEGG or MetaCyc, so a group may be only a fragment of its pathway.
Identifiers like pgn:PGN_1156 are KEGG genes, often of other species, which seem to stand in for this genome's matching genes.

1. 1.1.1.8-RXN, EC 1.1.1.94
   Glycerol-3-phosphate + NAD <=> Glycerone-phosphate + NADH + H+  (cytosol)
   Genes: pgn:PGN_1156 or laqu:R2C4_18285

2. Glycerol-3-Phosphate Dehydrogenase (Nad(P)+)-(Nadp), EC 1.1.1.94
   NADP + Glycerol-3-phosphate <=> NADPH + H+ + Glycerone-phosphate  (cytosol)
   Genes: pgn:PGN_1156 or laqu:R2C4_18285

3. Phosphatidylglycerophosphate phosphohydrolase, EC 3.1.3.27
   Phosphatidylglycerophosphate + H2O <=> Phosphate + Phosphatidylglycerol  (cytosol)
   Genes: pgn:PGN_1464

4. cardiolipin synthase, EC 2.7.8.-
   2 Phosphatidylglycerol <=> Cardiolipin + Glycerol  (cytosol)
   Genes: xph:XppCFBP6546_13635 or pgn:PGN_0466

5. Phosphatidylcholine phosphatidohydrolase, EC 3.1.4.4
   Lecithin + H2O <=> Choline + H+ + 1,2-diacyl-sn-glycerol 3-phosphate  (cytosol)
   Genes: ttk:TST_1134

6. Phosphatidylethanolamine phosphatidohydrolase, EC 3.1.4.4
   Phosphatidylethanolamine + H2O <=> H+ + Aminoethanol + 1,2-diacyl-sn-glycerol 3-phosphate  (cytosol)
   Genes: ttk:TST_1134

7. CTP:phosphatidate cytidyltransferase, EC 2.7.7.41
   CTP + 1,2-diacyl-sn-glycerol 3-phosphate <=> PPi + CDP-diacylglycerol  (cytosol)
   Genes: pgi:PG_0046

8. Phsophatidyl-L-serine carboxy-lyase, EC 4.1.1.65
   H+ + ps_BS <=> CO2 + Phosphatidylethanolamine  (cytosol)
   Genes: pgi:PG_0965

9. CTP:sn-glycerol-3-phosphate cytidylyltransferase, EC 2.7.7.39
   CTP + Glycerol-3-phosphate <=> CDPglycerol + PPi  (cytosol)
   Genes: pgi:PG_2068

10. L-2-Lysophosphatidylethanolamine aldehydohydrolase, EC 3.1.1.5
   L-1-Lysophosphatidylethanolamine + H2O <=> Glycerophosphoethanolamine + Carboxylic acid + H+  (cytosol)
   Genes: aym:YM304_37040

11. 1-Acyl-sn-glycero-3-phosphoethanolamine aldehydohydrolase, EC 3.1.1.5
   L-2-Lysophosphatidylethanolamine + H2O <=> Carboxylic acid + H+ + Glycerophosphoethanolamine  (cytosol)
   Genes: aym:YM304_37040

12. 2-Lysophosphatidylcholine Acylhydrolase, EC 3.1.1.5
   2-Lysolecithin + H2O <=> Carboxylic acid + H+ + Glycerophosphocholine  (cytosol)
   Genes: aym:YM304_37040

13. 2-Acyl-sn-glycero-3-phosphocholine acylhydrolase, EC 3.1.1.5
   3-Lysolecithin + H2O <=> Glycerophosphocholine + Fatty acid + H+  (cytosol)
   Genes: aym:YM304_37040

Genes: pgn:PGN_1156, laqu:R2C4_18285, pgn:PGN_1464, ttk:TST_1134, pgi:PG_0965, xph:XppCFBP6546_13635, pgn:PGN_0466, pgi:PG_2068, aym:YM304_37040, pgi:PG_0046

Subsystem: Glycerophospholipid metabolism